EMBL GEMs Lactococcus lactis subsp lactis Il1403 IL1403: genome-scale metabolic model of Lactococcus lactis subsp lactis Il1403 IL1403
Built automatically with CarveMe from the RefSeq genome (Machado et al. 2018, PMID 30192979).

The model has 1149 reactions, 866 metabolites and 529 genes. Metabolites by compartment: cytosol 655, extracellular space 134, periplasm 77.
The model file names no subsystems; reactions are grouped by the subsystem or pathway that their identifiers have in BiGG, VMH, KEGG or MetaCyc, so a group may be only a fragment of its pathway.

Subsystems (reactions, genes):
- Exchange and demand reactions: 135, 0
- Cell Envelope Biosynthesis: 118, 33
- Glycerophospholipid metabolism: 76, 12
- Cofactor and Prosthetic Group Biosynthesis: 76, 63
- Transport: 72, 68
- Nucleotide Salvage Pathway: 65, 35
- Alternate Carbon Metabolism: 61, 48
- Transport, Inner Membrane: 48, 22
- Transport, extracellular: 38, 17
- Transport, Outer Membrane Porin: 27, 1
- Methionine Metabolism: 22, 11
- Purine and Pyrimidine Biosynthesis: 21, 22
- Tyrosine, Tryptophan, and Phenylalanine Metabolism: 21, 20
- Glycolysis / Gluconeogenesis: 19, 31
- Arginine and proline metabolism: 15, 14
- Valine, leucine, and isoleucine metabolism: 15, 9
- Inorganic Ion Transport and Metabolism: 15, 8
- Membrane Lipid Metabolism: 13, 6
- Threonine and Lysine Metabolism: 13, 13
- Reactions with no subsystem: 12, 9
- Pyruvate metabolism: 11, 8
- Amino acids and related molecules: 11, 9
- Oxidative Phosphorylation: 11, 10
- Murein Recycling: 10, 4
- Cysteine Metabolism: 10, 9
- Carbohydrates and related molecules: 10, 8
- Pentose phosphate pathway: 10, 9
- Histidine metabolism: 9, 10
- Membrane Metabolism: 9, 0
- Citric Acid Cycle: 8, 7
- Nucleotides and nucleic acids: 8, 6
- Glycine and Serine Metabolism: 8, 9
- Folate Metabolism: 8, 6
- Butanoate metabolism: 6, 3
- Alanine and Aspartate Metabolism: 6, 9
- Sterol Biosynthesis: 6, 3
- Methylglyoxal Metabolism: 5, 5
- NAD Metabolism: 5, 3
- PHAs Metabolism: 4, 0
- Nucleotide Metabolism: 4, 4
- Pyrimidine metabolism: 4, 3
- Glutamate metabolism: 4, 4
- Vitamins and Cofactor Biosynthesis: 4, 3
- Galactose metabolism: 3, 3
- Starch and sucrose metabolism: 3, 4
- Membrane bioenergetics: 3, 4
- Fatty acid activation: 3, 1
- Fatty Acid Metabolism: 3, 0
- Transport, Outer Membrane: 3, 1
- Murein Biosynthesis: 3, 3
- Anaplerotic Reactions: 3, 4
- Amino Acid Metabolism: 2, 3
- Sulfur metabolism: 2, 0
- Aromatic Compound degradation: 2, 0
- Nitrogen metabolism: 2, 2
- Other Amino Acid Metabolism: 2, 2
- Purine metabolism: 2, 1
- Folate biosynthesis: 2, 2
- Riboflavin metabolism: 2, 2
- Polyprenyl Metabolism: 2, 1
- Fructose and mannose metabolism: 2, 2
- Phosphate and sulfur: 2, 1
- Glyoxylate and dicarboxylate metabolism: 2, 1
- Biomass and maintenance functions: 2, 3
- TCA cycle: 2, 3
- Gluconeogenesis: 2, 1
- Glycine, serine, alanine, and threonine metabolism: 2, 1
- Ubiquinone and other terpenoid-quinone biosynthesis: 1, 1
- Benzoate degradation: 1, 1
- Carbohydrate Metabolism: 1, 1
- Vitamins & Cofactor Biosynthesis: 1, 1
- Pyruvate Met: 1, 1
- Nucleotides: 1, 1
- Purine metabolism (De novo): 1, 2
- Redox Metabolism: 1, 1
- Starch metabolism: 1, 1
- Phenylalanine, tyrosine and tryptophan biosynthesis: 1, 2
- ARG transport: 1, 1
- Alternate Carbon and Nitrogen source, Amines and Polyamines Metabolism: 1, 0
- Glycerolipid metabolism: 1, 2
- Phenylacetyl-CoA pathway: 1, 0
- Fatty Acid Degradation: 1, 1
- Energy Metabolism: 1, 0
- Fatty acid synthesis: 1, 0
- Glycine, serine and threonine metabolism: 1, 0
- One carbon pool by folate: 1, 0
- Putative Transporters: 1, 1
- DGLU transport: 1, 0
- Glyoxylate Metabolism: 1, 1
- Glycogen Metabolism: 1, 1
- Glutathione metabolism: 1, 1
- Central Metabolism: 1, 1
- ATP-driven transport: 1, 1
- Nicotinate and nicotinamide metabolism: 1, 1
- Nitrite metabolism: 1, 1
- Phenylalanine metabolism: 1, 0
- Propanoate metabolism: 1, 0
- Vitamin B6 metabolism: 1, 0
- Pyridoxine Metabolism: 1, 0
- Secondary transporters: 1, 1
- Glycogen and sucrose metabolism: 1, 0
- Alanine, aspartate and glutamate metabolism: 1, 1
- Oxidoreduction of electron transfer metabolites: 1, 0
- Lipopolysaccharide biosynthesis: 1, 1
- Thiamine metabolism: 1, 1
- Tryptophan metabolism: 1, 2
- Aminosugar metabolism: 1, 1

Biomass reaction Biomass reaction: 0.000215957 10-Formyltetrahydrofolate + 0.497466 L-Alanine + 0.000215957 S-Adenosyl-L-methionine + 0.286451 L-Arginine + 0.233442 L-Asparagine + 0.233442 L-Aspartate + 52.4155 ATP + 0.00504062 Calcium + 0.00504062 Chloride + 0.000557809 Coenzyme A + 9.68419e-05 Co2+ + 0.129292 CTP + 0.000686609 Cu2+ + 0.0886878 L-Cysteine + 0.0253397 DATP + 0.0261638 DCTP + 0.0261638 DGTP + 0.0253397 DTTP + 0.000215957 Flavin adenine dinucleotide oxidized + 0.00650293 Fe2+ + 0.00756142 Fe3+ + 0.254849 L-Glutamine + 0.254849 L-Glutamate + 0.59329 Glycine + 0.208303 GTP + 47.0666 H2O + 0.0917461 L-Histidine + 0.281354 L-Isoleucine + 0.189029 Potassium + 0.436303 L-Leucine + 0.332324 L-Lysine + 0.148832 L-Methionine + 0.00840103 Magnesium + 0.000215957 5,10-Methylenetetrahydrofolate + 0.000669178 Mn2+ + 9.68419e-05 Menaquinol 8 + 0.00177318 Nicotinamide adenine dinucleotide + 0.000432883 Nicotinamide adenine dinucleotide phosphate + 0.179414 L-Phenylalanine + 0.214074 L-Proline + 0.000215957 Pyridoxal 5'-phosphate + 0.000215957 Riboflavin + 0.208977 L-Serine + 0.004201 Sulfate + 0.000215957 5,6,7,8-Tetrahydrofolate + 0.000215957 Thiamine diphosphate + 0.245675 L-Threonine + 0.0550478 L-Tryptophan + 0.133541 L-Tyrosine + 0.0968419 Undecaprenyl-diphospho-N-acetylmuramoyl-(N-acetylglucosamine)-L-ala-D-glu-meso-2,6-diaminopimeloyl-D-ala-D-ala + 0.139553 UTP + 0.409798 L-Valine + 0.000330231 Zinc => 52.2462 ADP + 52.2462 H+ + 52.242 Phosphate + 0.749462 Diphosphate